H. sapiens Recon 1 (pascalaldo/bigg_models_data): Biotin Metabolism
Organism: Homo sapiens
12 reactions and 2 genes.

1. biotinidase (biotin), nuclear (BTND1n), EC 3.5.1.12
   Biocytin + H2O -> Biotin + L-Lysine  (nucleus)
   Genes: BTD
   Evidence: PMID 7758201, 16011464, 5867120, 8593541

2. biotinidase (biotin), extracellular (BTNDe), EC 3.5.1.12
   Biocytin + H2O -> Biotin + L-Lysine  (extraorganism)
   Genes: BTD
   Evidence: PMID 12459313, 8001986, 7509806

3. Apocarboxylase formation (APOCF)
   Apocarboxlase (no lys residue) + L-Lysine -> Apocarboxylase (Lys residue) + H+ + H2O  (cytosol)
   Evidence: PMID 10191093

4. holocarboxylase synthestase (biotin protein ligase) (BTNPL)
   Apocarboxylase (Lys residue) + Biotinyl-5'-AMP -> AMP + Holocarboxylase (biotin covalent bound to Lys residue of apoC) + H+  (cytosol)
   Genes: HLCS

5. proteolysis of apoC-Lys-btn (APOC_LYS_BTNP)
   Holocarboxylase (biotin covalent bound to Lys residue of apoC) + H2O -> Apocarboxlase (no lys residue) + Biocytin  (cytosol)

6. biotinidase (biotin) (BTND1), EC 3.5.1.12
   Biocytin + H2O -> Biotin + L-Lysine  (cytosol)
   Genes: BTD
   Evidence: PMID 12459313, 15059618

7. biotin-[acetyl-CoA-carboxylase] ligase (BACCL), EC 6.3.4.15
   ATP + Biotin + H+ -> Biotinyl-5'-AMP + Diphosphate  (cytosol)
   Genes: HLCS
   Evidence: PMID 7842009, 12459313

8. Apocarboxylase formation, mitochondrial (APOCFm)
   Apocarboxlase (no lys residue) + L-Lysine -> Apocarboxylase (Lys residue) + H+ + H2O  (mitochondria)

9. holocarboxylase synthestase (biotin protein ligase), mitochondrial (BTNPLm)
   Apocarboxylase (Lys residue) + Biotinyl-5'-AMP -> AMP + Holocarboxylase (biotin covalent bound to Lys residue of apoC) + H+  (mitochondria)
   Genes: HLCS

10. proteolysis of apoC-Lys-btn, mitochondrial (APOC_LYS_BTNPm)
   Holocarboxylase (biotin covalent bound to Lys residue of apoC) + H2O -> Apocarboxlase (no lys residue) + Biocytin  (mitochondria)

11. biotinidase (biotin), mitochondrial (BTNDm), EC 3.5.1.12
   Biocytin + H2O -> Biotin + L-Lysine  (mitochondria)
   Genes: BTD
   Evidence: PMID 12459313, 15059618

12. biotin-[acetyl-CoA-carboxylase] ligase, mitochondrial (BACCLm), EC 6.3.4.15
   ATP + Biotin + H+ -> Biotinyl-5'-AMP + Diphosphate  (mitochondria)
   Genes: HLCS
   Evidence: PMID 7842009, 12459313

Genes: HLCS, BTD